One subsystem of EL (cumbof/muODE), a genome-scale metabolic model of an organism or community that the file does not name: 11 reactions and 1 gene.

1. Adenosine:phosphate alpha-D-ribosyltransferase, EC 2.4.2.1
   Phosphate + Adenosine <-> Adenine + Ribose 1-phosphate  (cytosol)
   Genes: CP001726_1_1885

2. Deoxyadenosine:orthophosphate ribosyltransferase, EC 2.4.2.1
   Phosphate + Deoxyadenosine <-> Adenine + deoxyribose-1-phosphate  (cytosol)
   Genes: CP001726_1_1885

3. Deoxyguanosine:orthophosphate ribosyltransferase, EC 2.4.2.1
   Phosphate + Deoxyguanosine <-> Guanine + deoxyribose-1-phosphate  (cytosol)
   Genes: CP001726_1_1885

4. guanosine:phosphate alpha-D-ribosyltransferase, EC 2.4.2.1
   Phosphate + Guanosine <-> Guanine + Ribose 1-phosphate  (cytosol)
   Genes: CP001726_1_1885

5. inosine:phosphate alpha-D-ribosyltransferase, EC 2.4.2.1
   Phosphate + Inosine <-> HYXN + Ribose 1-phosphate  (cytosol)
   Genes: CP001726_1_1885

6. Deoxyinosine:orthophosphate ribosyltransferase, EC 2.4.2.1
   Phosphate + Deoxyinosine <-> HYXN + deoxyribose-1-phosphate  (cytosol)
   Genes: CP001726_1_1885

7. deoxyuridine:orthophosphate 2-deoxy-D-ribosyltransferase, EC 2.4.2.1
   Phosphate + Deoxyuridine <-> Uracil + deoxyribose-1-phosphate  (cytosol)
   Genes: CP001726_1_1885

8. purine-nucleoside:phosphate ribosyltransferase, EC 2.4.2.1
   Phosphate + Nebularine <-> Ribose 1-phosphate + Purine  (cytosol)
   Genes: CP001726_1_1885

9. N-Ribosylnicotinamide:orthophosphate ribosyltransferase, EC 2.4.2.1
   Phosphate + N-Ribosylnicotinamide -> H+ + Ribose 1-phosphate + Nicotinamide  (cytosol)
   Genes: CP001726_1_1885

10. Nicotinate D-ribonucleoside:orthophosphate ribosyltransferase, EC 2.4.2.1
   Phosphate + Nicotinate D-ribonucleoside -> H+ + Ribose 1-phosphate + Niacin  (cytosol)
   Genes: CP001726_1_1885

11. Xanthosine:orthophosphate ribosyltransferase, EC 2.4.2.1
   Phosphate + Xanthosine -> Ribose 1-phosphate + XAN  (cytosol)
   Genes: CP001726_1_1885

Subsystem: purine deoxyribonucleosides degradation I